# Cardiolipin Biosynthesis CL(18:2(9Z,12Z)/18:4(6Z,9Z,12Z,15Z)/22:5(4Z,7Z,10Z,13Z,16Z)/20:5(5Z,8Z,11Z,14Z,17Z)) (SMP0217888)

Organism: Homo sapiens
Category: Metabolite Pathway / Metabolic

## Summary
Cardiolipin (CL) is an important component of the inner mitochondrial membrane where it constitutes about 20% of the total lipid composition. It is essential for the optimal function of numerous enzymes that are involved in mitochondrial energy metabolism (Wikipedia). Cardiolipin biosynthesis occurs mainly in the mitochondria, but there also exists an alternative synthesis route for CDP-diacylglycerol that takes place in the endoplasmic reticulum. This second route may supplement this pathway. All membrane-localized enzymes are coloured dark green in the image. First, dihydroxyacetone phosphate (or glycerone phosphate) from glycolysis is used by the cytosolic enzyme glycerol-3-phosphate dehydrogenase [NAD(+)] to synthesize sn-glycerol 3-phosphate. Second, the mitochondrial outer membrane enzyme glycerol-3-phosphate acyltransferase esterifies an acyl-group to the sn-1 position of sn-glycerol 3-phosphate to form 1-acyl-sn-glycerol 3-phosphate (lysophosphatidic acid or LPA). Third, the enzyme 1-acyl-sn-glycerol-3-phosphate acyltransferase converts LPA into phosphatidic acid (PA or 1,2-diacyl-sn-glycerol 3-phosphate) by esterifying an acyl-group to the sn-2 position of the glycerol backbone. PA is then transferred to the inner mitochondrial membrane to continue cardiolipin synthesis. Fourth, magnesium-dependent phosphatidate cytidylyltransferase catalyzes the conversion of PA into CDP-diacylglycerol. Fifth, CDP-diacylglycerol--glycerol-3-phosphate 3-phosphatidyltransferase synthesizes phosphatidylglycerophosphate (PGP). Sixth, phosphatidylglycerophosphatase and protein-tyrosine phosphatase dephosphorylates PGP to form phosphatidylglycerol (PG). Last, cardiolipin synthase catalyzes the synthesis of cardiolipin by transferring a phosphatidyl group from a second CDP-diacylglycerol to PG. It requires a divalent metal cation cofactor.

## References
PMID 16678169, PMID 21173190, PMID 22409430, PMID 18238778, PMID 16460752, PMID 24549054, PMID 7772607, PMID 14702039, PMID 17974005